Porphyrin and Chlorophyll Metabolism in Saccharomyces cerevisiae S288C
Subsystem of iMM904 (lolmomarchal/BMI_206_project), a genome-scale metabolic model of Saccharomyces cerevisiae S288C. It holds 13 reactions and 14 genes.

1. porphobilinogen synthase (PPBNGS), EC 4.2.1.24
   2 5-aminolevulinic acid → hydron + 2 H2O + porphobilinogen(1-)  (cytosol)
   Genes: HEM2 [YGL040C]

2. coproporphyrinogen oxidase (O2 required) (CPPPGO), EC 1.3.3.3
   coproporphyrinogen III(4-) + 2 hydron + dioxygen → 2 CO2 + 2 H2O + protoporphyrinogen(2-)  (cytosol)
   Genes: HEM13 [YDR044W]

3. uroporphyrinogen decarboxylase (uroporphyrinogen III) (UPPDC1), EC 4.1.1.37
   4 hydron + uroporphyrinogen III(8-) → 4 CO2 + coproporphyrinogen III(4-)  (cytosol)
   Genes: HEM12 [YDR047W]

4. hydroxymethylbilane synthase (HMBS), EC 4.3.1.8
   H2O + 4 porphobilinogen(1-) → preuroporphyrinogen(8-) + 4 ammonium  (cytosol)
   Genes: HEM3 [YDL205C]

5. uroporphyrinogen-III synthase (UPP3S), EC 4.2.1.75
   preuroporphyrinogen(8-) → H2O + uroporphyrinogen III(8-)  (cytosol)
   Genes: HEM4 [YOR278W]

6. uroporphyrinogen methyltransferase (UPP3MT), EC 2.1.1.107
   2 (S)-S-adenosyl-L-methionine + uroporphyrinogen III(8-) → 2 S-adenosyl-L-homocysteine zwitterion + precorrin-2(7-) + hydron  (cytosol)
   Genes: MET1 [YKR069W]

7. sirohydrochlorin dehydrogenase (__iMM904__SHCHD)
   precorrin-2(7-) + NADP(3-) → hydron + NADPH(4-) + Sirohydrochlorin  (cytosol)
   Genes: MET8 [YBR213W]

8. sirohydrochlorin ferrochetalase (__iMM904__SHCHF)
   Fe2 Fe + Sirohydrochlorin → 3 hydron + Siroheme C42H36FeN4O16  (cytosol)
   Genes: MET8 [YBR213W]

9. protoporphyrinogen oxidase mitochondrial (PPPGOm), EC 1.3.3.4
   3 dioxygen + 2 protoporphyrinogen(2-) → 6 H2O + 2 protoporphyrinate  (mitochondrion)
   Genes: HEM14 [YER014W]

10. Ferrochelatase mitochondrial (__iMM904__FCLTm), EC 4.99.1.1
   Fe2 Fe + protoporphyrinate → 2 hydron + Protoheme C34H30FeN4O4  (mitochondrion)
   Genes: HEM15 [YOR176W]

11. Heme O synthase mitochondrial (__iMM904__HEMEOSm)
   2-trans,6-trans-farnesyl diphosphate(3-) + H2O + Protoheme C34H30FeN4O4 → Heme O C49H56FeN4O5 + diphosphate(3-)  (mitochondrion)
   Genes: COX10 [YPL172C]

12. Heme O monooxygenase mitochondrial (__iMM904__HEMEOMOm)
   Heme O C49H56FeN4O5 + NADH(2-) + dioxygen → H2O + Heme A C49H55FeN4O6 + NAD(1-)  (mitochondrion)
   Genes: ARH1 [YDR376W] and COX15 [YER141W] and YAH1 [YPL252C]

13. 5 aminolevulinate synthase (ALASm), EC 2.3.1.37
   glycine + hydron + succinyl-CoA(5-) → 5-aminolevulinic acid + CO2 + coenzyme A(4-)  (mitochondrion)
   Genes: HEM1 [YDR232W]